KBase model GCF_001709315.1: Fatty Acid Degradation
Organism: Pantoea agglomerans
4 reactions and 5 genes.
The model file names no subsystems; reactions are grouped by the subsystem or pathway that their identifiers have in BiGG, VMH, KEGG or MetaCyc, so a group may be only a fragment of its pathway.

- NAD + (S)-3-Hydroxybutyryl-CoA <-> NADH + H+ + Acetoacetyl-CoA in the cytosol. (S)-3-Hydroxybutanoyl-CoA:NAD+ oxidoreductase (EC 1.1.1.211, 1.1.1.35), encoded by BEE12_RS01355 and BEE12_RS07725. KEGG R01975.
- 2 Acetyl-CoA <-> CoA + Acetoacetyl-CoA in the cytosol. Acetyl-CoA:acetyl-CoA C-acetyltransferase (EC 2.3.1.9), encoded by (BEE12_RS01360 and BEE12_RS07720) or (BEE12_RS22235 and BEE12_RS07720 and BEE12_RS01360). KEGG R00238.
- (S)-3-Hydroxybutyryl-CoA <-> (R)-3-Hydroxybutanoyl-CoA in the cytosol. (S)-3-Hydroxybutanoyl-CoA 3-epimerase (EC 5.1.2.3), encoded by BEE12_RS01355 and BEE12_RS07725. KEGG R03276.
- (S)-3-Hydroxybutyryl-CoA <-> H2O + Crotonyl-CoA in the cytosol. (S)-3-Hydroxybutanoyl-CoA hydro-lyase (EC 4.2.1.-, 4.2.1.17, 4.2.1.55), encoded by BEE12_RS01355 and BEE12_RS07725. KEGG R03026.